Phenylalanine, tyrosine and tryptophan biosynthesis in Treponema pallidum subsp. pertenue
Subsystem of 168.12 (emmamglass/Bacterial_Pathogens_GENRE_Database), a genome-scale metabolic model of Treponema pallidum subsp. pertenue. It holds 3 reactions and 1 gene.
The model file names no subsystems; reactions are grouped by the subsystem or pathway that their identifiers have in BiGG, VMH, KEGG or MetaCyc, so a group may be only a fragment of its pathway.
Gene identifiers with a prefix, such as pla:Plav_0286, appear to be sequence matches in KEGG and can belong to other species.

1. L-Arogenate hydro-lyase (decarboxylating), EC 4.2.1.51, 4.2.1.91
   Pretyrosine + H+ → L-Phenylalanine + H2O + CO2  (cytosol)
   Genes: pla:Plav_0286

2. Chorismate Mutase, EC 5.4.99.5
   Chorismate → Prephenate  (cytosol)

3. Prephenate Dehydratase, EC 4.2.1.51, 4.2.1.91
   Prephenate + H+ → Phenylpyruvate + H2O + CO2  (cytosol)
   Genes: pla:Plav_0286